Cardiolipin Biosynthesis CL(16:0/16:1(9Z)/18:1(9Z)/20:1(11Z)) (PW012572)

Organism: Saccharomyces cerevisiae S288C
Source: YMDB

Proteins:
Probable 1-acyl-sn-glycerol-3-phosphate acyltransferase (SLC1, YDL052C, P33333); Glycerol-3-phosphate O-acyltransferase 1 (GPT1, YBL011W, P32784); Glycerol-3-phosphate O-acyltransferase 2 (GPT2, YKR067W, P36148); Lysophospholipid acyltransferase (ALE1, YOR175C, Q08548); CDP-diacylglycerol--glycerol-3-phosphate 3-phosphatidyltransferase (PGS1, YCL004W, P25578); Phosphatidate cytidylyltransferase (CDS1, YBR029C, P38221); Cardiolipin synthase (CRD1, YDL142C, Q07560); Lipase 5 (TGL5, YOR081C, Q12043); Lipase 4 (TGL4, YKR089C, P36165); Phosphatidylglycerophosphatase GEP4, mitochondrial (GEP4, YHR100C, P38812); Taz1p (N1NWI7); Cld1p (N1P9W4); Mitochondrial distribution and morphology protein 35 (MDM35, YKL053C-A, O60200); Mitochondrial distribution and morphology protein 10 (MDM10, YAL010C, P18409); Maintenance of mitochondrial morphology protein 1 (MMM1, YLL006W, P41800); Mitochondrial distribution and morphology protein 34 (MDM34, YGL219C, P53083); Phosphatidate cytidylyltransferase, mitochondrial (TAM41, YGR046W, P53230); Protein UPS1, mitochondrial (UPS1, YLR193C, Q05776); Lysophosphatidic acid:oleoyl-CoA acyltransferase 1 (LOA1, YPR139C, Q06508); Mitochondrial distribution and morphology protein 12 (MDM12, YOL009C, Q92328)

Metabolites:
Coenzyme A; Glycerol 3-phosphate; Pyrophosphate; LPA(16:0/0:0); Cytidine triphosphate; Palmityl-CoA; Dihydroxyacetone phosphate; Cytidine monophosphate; NADPH; NADP; hexadec-2-enoyl-CoA; palmitoyl-CoA; hydron; water; phosphate; PA(16:0/16:1(9Z)); PG(16:0/16:1(9Z)); CL(16:0/16:1(9Z)/18:1(9Z)/20:1(11Z)); 1-MLCL(0:0/16:0/16:0/16:0); 2-MLCL(16:0/16:0/16:0/0:0); CDP-DG(16:0/16:1(9Z)); CDP-DG(18:1(9Z)/20:1(11Z)); PGP(16:0/16:1(9Z)); Glycerone phosphate

Reactions of these enzymes among the pathway's metabolites:
1. PA(16:0/16:1(9Z)) + Hydrogen Ion + Cytidine triphosphate => Pyrophosphate + CDP-DG(16:0/16:1(9Z)); enzyme: Phosphatidate cytidylyltransferase (CDS1), Phosphatidate cytidylyltransferase, mitochondrial (TAM41)
2. CDP-DG(16:0/16:1(9Z)) + Glycerol 3-phosphate => PGP(16:0/16:1(9Z)) + Hydrogen Ion + Cytidine monophosphate; enzyme: CDP-diacylglycerol--glycerol-3-phosphate 3-phosphatidyltransferase (PGS1)
3. PGP(16:0/16:1(9Z)) + Water => Phosphate + PG(16:0/16:1(9Z)); enzyme: Phosphatidylglycerophosphatase GEP4, mitochondrial (GEP4)
4. PG(16:0/16:1(9Z)) + CDP-DG(18:1(9Z)/20:1(11Z)) => Cytidine monophosphate + Hydrogen Ion + CL(16:0/16:1(9Z)/18:1(9Z)/20:1(11Z)); enzyme: Cardiolipin synthase (CRD1)
5. CL(16:0/16:1(9Z)/18:1(9Z)/20:1(11Z)) => 1-MLCL(0:0/16:0/16:0/16:0); enzyme: Cld1p (N1P9W4)
6. 2-MLCL(16:0/16:0/16:0/0:0) => CL(16:0/16:1(9Z)/18:1(9Z)/20:1(11Z)); enzyme: Taz1p (N1NWI7)